Lactobacillus casei strain P1 (Tjmoutinho/Lactobacillus): Transport (part 2 of 2)
Organism: Lacticaseibacillus casei
112 reactions and 117 genes.
The model file names no subsystems; reactions are grouped by the subsystem or pathway that their identifiers have in BiGG, VMH, KEGG or MetaCyc, so a group may be only a fragment of its pathway.

- H+ [extracellular] + D-Alanine [extracellular] <=> H+ [cytosol] + D-Alanine [cytosol]. D-alanine transport via proton symport (EC 2.A.3.1.-), encoded by 1582__SBML_DOTiSBML_DOT__peg_._2549 or 1582__SBML_DOTiSBML_DOT__peg_._2549.
- H2O [cytosol] + ATP [cytosol] + Thyminose [extracellular] => ADP [cytosol] + Phosphate [cytosol] + H+ [cytosol] + Thyminose [cytosol]. monosaccharide-transporting ATPase (EC 3.6.3.17), encoded by 1582__SBML_DOTiSBML_DOT__peg_._3044 and 1582__SBML_DOTiSBML_DOT__peg_._3045 and 1582__SBML_DOTiSBML_DOT__peg_._3046.
- H2O [cytosol] + ATP [cytosol] + Maltose [extracellular] => ADP [cytosol] + Phosphate [cytosol] + H+ [cytosol] + Maltose [cytosol]. Maltose-ABC transport (EC 3.6.3.18, 3.6.3.19, 3.A.1.1.-), encoded by 1582__SBML_DOTiSBML_DOT__peg_._2592.
- H2O [cytosol] + ATP [cytosol] + Isethionate [extracellular] => ADP [cytosol] + Phosphate [cytosol] + H+ [cytosol] + Isethionate [cytosol]. Isethionate transport via ABC system, encoded by 1582__SBML_DOTiSBML_DOT__peg_._834.
- H2O [cytosol] + ATP [cytosol] + butanesulfonate [extracellular] => ADP [cytosol] + Phosphate [cytosol] + H+ [cytosol] + butanesulfonate [cytosol]. butanesulfonate transport via ABC system, encoded by 1582__SBML_DOTiSBML_DOT__peg_._834.
- L-Lysine [extracellular] + H+ [extracellular] <=> L-Lysine [cytosol] + H+ [cytosol]. L-lysine reversible transport via proton symport, encoded by 1582__SBML_DOTiSBML_DOT__peg_._617.
- H2O [cytosol] + ATP [cytosol] + BET [extracellular] => ADP [cytosol] + Phosphate [cytosol] + H+ [cytosol] + BET [cytosol]. Glycine betaine transport via ABC system (EC 3.A.1.12.-), encoded by ((1582__SBML_DOTiSBML_DOT__peg_._1607 or 1582__SBML_DOTiSBML_DOT__peg_._1859) and (1582__SBML_DOTiSBML_DOT__peg_._1607 or 1582__SBML_DOTiSBML_DOT__peg_._1860) and (1582__SBML_DOTiSBML_DOT__peg_._1608 or 1582__SBML_DOTiSBML_DOT__peg_._1861)) or (1582__SBML_DOTiSBML_DOT__peg_._1608 or 1582__SBML_DOTiSBML_DOT__peg_._1861).
- H2O [cytosol] + ATP [cytosol] + Gly-Tyr [extracellular] => ADP [cytosol] + Phosphate [cytosol] + H+ [cytosol] + Gly-Tyr [cytosol]. Gly-Try ABC transporters (EC 3.A.1.5.-), encoded by (1582__SBML_DOTiSBML_DOT__peg_._1767 or 1582__SBML_DOTiSBML_DOT__peg_._2323 or 1582__SBML_DOTiSBML_DOT__peg_._669) or (1582__SBML_DOTiSBML_DOT__peg_._1769 or 1582__SBML_DOTiSBML_DOT__peg_._2325 or 1582__SBML_DOTiSBML_DOT__peg_._672) or (1582__SBML_DOTiSBML_DOT__peg_._1768 or 1582__SBML_DOTiSBML_DOT__peg_._2322 or 1582__SBML_DOTiSBML_DOT__peg_._670) or (1582__SBML_DOTiSBML_DOT__peg_._154 or 1582__SBML_DOTiSBML_DOT__peg_._1771 or 1582__SBML_DOTiSBML_DOT__peg_._1772 or 1582__SBML_DOTiSBML_DOT__peg_._2326 or 1582__SBML_DOTiSBML_DOT__peg_._2787 or 1582__SBML_DOTiSBML_DOT__peg_._2788 or 1582__SBML_DOTiSBML_DOT__peg_._3066 or 1582__SBML_DOTiSBML_DOT__peg_._960).
- H2O [cytosol] + ATP [cytosol] + fe3 [extracellular] => ADP [cytosol] + Phosphate [cytosol] + H+ [cytosol] + fe3 [cytosol]. ATP phosphohydrolase (ferric-ion-transporting) (EC 3.6.3.30, 7.2.2.e), no gene assigned.
- H+ [cytosol] + Na+ [extracellular] <=> H+ [extracellular] + Na+ [cytosol]. Proton sodium antiport, encoded by (1582__SBML_DOTiSBML_DOT__peg_._1263 or 1582__SBML_DOTiSBML_DOT__peg_._2443) or 1582__SBML_DOTiSBML_DOT__peg_._1143 or 1582__SBML_DOTiSBML_DOT__peg_._1143.
- Mn2+ [extracellular] + H+ [extracellular] => Mn2+ [cytosol] + H+ [cytosol]. manganese transport in via proton symport (EC 2.A.55.-.-), encoded by 1582__SBML_DOTiSBML_DOT__peg_._1631 or 1582__SBML_DOTiSBML_DOT__peg_._801.
- Co2+ [cytosol] <=> Co2+ [extracellular]. cobalt transport in/out via permease (no H+), encoded by 1582__SBML_DOTiSBML_DOT__peg_._1247 or 1582__SBML_DOTiSBML_DOT__peg_._2204 or 1582__SBML_DOTiSBML_DOT__peg_._361.
- H2O [cytosol] + ATP [cytosol] + ARSENOBETAINE [extracellular] => ADP [cytosol] + Phosphate [cytosol] + H+ [cytosol] + ARSENOBETAINE [cytosol]. arsenobetaine transport in via ABC system, encoded by (1582__SBML_DOTiSBML_DOT__peg_._1607 or 1582__SBML_DOTiSBML_DOT__peg_._1859) and (1582__SBML_DOTiSBML_DOT__peg_._1607 or 1582__SBML_DOTiSBML_DOT__peg_._1860) and (1582__SBML_DOTiSBML_DOT__peg_._1608 or 1582__SBML_DOTiSBML_DOT__peg_._1861).
- H2O [cytosol] + ATP [cytosol] + L-Methionine S-oxide [extracellular] => ADP [cytosol] + Phosphate [cytosol] + H+ [cytosol] + L-Methionine S-oxide [cytosol]. L-methionine S-oxide transport via ABC system, encoded by (1582__SBML_DOTiSBML_DOT__peg_._123 or 1582__SBML_DOTiSBML_DOT__peg_._126 or 1582__SBML_DOTiSBML_DOT__peg_._497 or 1582__SBML_DOTiSBML_DOT__peg_._895) and 1582__SBML_DOTiSBML_DOT__peg_._128.
- H2O [cytosol] + ATP [cytosol] + Hg2+ [cytosol] => ADP [cytosol] + Phosphate [cytosol] + H+ [cytosol] + Hg2+ [extracellular]. Mercury (Hg+2) ABC transporter, encoded by 1582__SBML_DOTiSBML_DOT__peg_._1522 or 1582__SBML_DOTiSBML_DOT__peg_._1667 or 1582__SBML_DOTiSBML_DOT__peg_._2951.
- H2O [cytosol] + ATP [cytosol] + Ala-Leu [extracellular] => ADP [cytosol] + Phosphate [cytosol] + H+ [cytosol] + Ala-Leu [cytosol]. oligopeptide-transporting ATPase (EC 3.6.3.23, 3.A.1.5.-), encoded by (1582__SBML_DOTiSBML_DOT__peg_._1767 or 1582__SBML_DOTiSBML_DOT__peg_._2323 or 1582__SBML_DOTiSBML_DOT__peg_._669) or (1582__SBML_DOTiSBML_DOT__peg_._1769 or 1582__SBML_DOTiSBML_DOT__peg_._2325 or 1582__SBML_DOTiSBML_DOT__peg_._672) or (1582__SBML_DOTiSBML_DOT__peg_._1768 or 1582__SBML_DOTiSBML_DOT__peg_._2322 or 1582__SBML_DOTiSBML_DOT__peg_._670) or (1582__SBML_DOTiSBML_DOT__peg_._154 or 1582__SBML_DOTiSBML_DOT__peg_._1771 or 1582__SBML_DOTiSBML_DOT__peg_._1772 or 1582__SBML_DOTiSBML_DOT__peg_._2326 or 1582__SBML_DOTiSBML_DOT__peg_._2787 or 1582__SBML_DOTiSBML_DOT__peg_._2788 or 1582__SBML_DOTiSBML_DOT__peg_._3066 or 1582__SBML_DOTiSBML_DOT__peg_._960).
- H2O [cytosol] + ATP [cytosol] + L-Cysteate [extracellular] => ADP [cytosol] + Phosphate [cytosol] + H+ [cytosol] + L-Cysteate [cytosol]. cysteate transport via ABC system, encoded by 1582__SBML_DOTiSBML_DOT__peg_._834.
- H2O [cytosol] + ATP [cytosol] + gly-asp-L [extracellular] => ADP [cytosol] + Phosphate [cytosol] + H+ [cytosol] + gly-asp-L [cytosol]. oligopeptide-transporting ATPase (EC 3.6.3.23), encoded by (1582__SBML_DOTiSBML_DOT__peg_._1767 or 1582__SBML_DOTiSBML_DOT__peg_._2323 or 1582__SBML_DOTiSBML_DOT__peg_._669) or (1582__SBML_DOTiSBML_DOT__peg_._1769 or 1582__SBML_DOTiSBML_DOT__peg_._2325 or 1582__SBML_DOTiSBML_DOT__peg_._672) or (1582__SBML_DOTiSBML_DOT__peg_._1768 or 1582__SBML_DOTiSBML_DOT__peg_._2322 or 1582__SBML_DOTiSBML_DOT__peg_._670) or (1582__SBML_DOTiSBML_DOT__peg_._154 or 1582__SBML_DOTiSBML_DOT__peg_._1771 or 1582__SBML_DOTiSBML_DOT__peg_._1772 or 1582__SBML_DOTiSBML_DOT__peg_._2326 or 1582__SBML_DOTiSBML_DOT__peg_._2787 or 1582__SBML_DOTiSBML_DOT__peg_._2788 or 1582__SBML_DOTiSBML_DOT__peg_._3066 or 1582__SBML_DOTiSBML_DOT__peg_._960).
- H2O [cytosol] + ATP [cytosol] + MOPS [extracellular] => ADP [cytosol] + Phosphate [cytosol] + H+ [cytosol] + MOPS [cytosol]. MOPS transport via ABC system, encoded by 1582__SBML_DOTiSBML_DOT__peg_._834.
- 0.5 O2 [cytosol] + 2 H+ [cytosol] + Menaquinol 8 [cytosol] => H2O [cytosol] + 2 H+ [extracellular] + Menaquinone 8 [cytosol]. cytochrome oxidase bd (menaquinol-8: 2 protons), encoded by (1582__SBML_DOTiSBML_DOT__peg_._1911 or 1582__SBML_DOTiSBML_DOT__peg_._539 or 1582__SBML_DOTiSBML_DOT__peg_._540) or (1582__SBML_DOTiSBML_DOT__peg_._1910 or 1582__SBML_DOTiSBML_DOT__peg_._539 or 1582__SBML_DOTiSBML_DOT__peg_._540).
- H2O [cytosol] + ATP [cytosol] + crotonobetaine [extracellular] => ADP [cytosol] + Phosphate [cytosol] + H+ [cytosol] + crotonobetaine [cytosol]. Crotono-betaine ABC transport, encoded by (1582__SBML_DOTiSBML_DOT__peg_._1607 or 1582__SBML_DOTiSBML_DOT__peg_._1859) and (1582__SBML_DOTiSBML_DOT__peg_._1607 or 1582__SBML_DOTiSBML_DOT__peg_._1860) and (1582__SBML_DOTiSBML_DOT__peg_._1608 or 1582__SBML_DOTiSBML_DOT__peg_._1861).
- H2O [cytosol] + ATP [cytosol] + Sulfoacetate [extracellular] => ADP [cytosol] + Phosphate [cytosol] + H+ [cytosol] + Sulfoacetate [cytosol]. sulfoacetate transport via ABC system, encoded by 1582__SBML_DOTiSBML_DOT__peg_._834.
- H2O [cytosol] + ATP [cytosol] + gly-pro-L [extracellular] => ADP [cytosol] + Phosphate [cytosol] + H+ [cytosol] + gly-pro-L [cytosol]. Dipeptide transport via ABC system (gly-pro-L) (EC 3.A.1.5.-), encoded by (1582__SBML_DOTiSBML_DOT__peg_._1767 or 1582__SBML_DOTiSBML_DOT__peg_._2323 or 1582__SBML_DOTiSBML_DOT__peg_._669) or (1582__SBML_DOTiSBML_DOT__peg_._1769 or 1582__SBML_DOTiSBML_DOT__peg_._2325 or 1582__SBML_DOTiSBML_DOT__peg_._672) or (1582__SBML_DOTiSBML_DOT__peg_._1768 or 1582__SBML_DOTiSBML_DOT__peg_._2322 or 1582__SBML_DOTiSBML_DOT__peg_._670) or (1582__SBML_DOTiSBML_DOT__peg_._154 or 1582__SBML_DOTiSBML_DOT__peg_._1771 or 1582__SBML_DOTiSBML_DOT__peg_._1772 or 1582__SBML_DOTiSBML_DOT__peg_._2326 or 1582__SBML_DOTiSBML_DOT__peg_._2787 or 1582__SBML_DOTiSBML_DOT__peg_._2788 or 1582__SBML_DOTiSBML_DOT__peg_._3066 or 1582__SBML_DOTiSBML_DOT__peg_._960).
- H2O [cytosol] + ATP [cytosol] + Maltohexaose [extracellular] => ADP [cytosol] + Phosphate [cytosol] + H+ [cytosol] + Maltohexaose [cytosol]. maltohexaose transport via ABC system, encoded by 1582__SBML_DOTiSBML_DOT__peg_._2592.
- H2O [cytosol] + ATP [cytosol] + Gly-Leu [extracellular] => ADP [cytosol] + Phosphate [cytosol] + H+ [cytosol] + Gly-Leu [cytosol]. Gly-Leu ABC transporters (EC 3.A.1.5.-), encoded by (1582__SBML_DOTiSBML_DOT__peg_._1767 or 1582__SBML_DOTiSBML_DOT__peg_._2323 or 1582__SBML_DOTiSBML_DOT__peg_._669) or (1582__SBML_DOTiSBML_DOT__peg_._1769 or 1582__SBML_DOTiSBML_DOT__peg_._2325 or 1582__SBML_DOTiSBML_DOT__peg_._672) or (1582__SBML_DOTiSBML_DOT__peg_._1768 or 1582__SBML_DOTiSBML_DOT__peg_._2322 or 1582__SBML_DOTiSBML_DOT__peg_._670) or (1582__SBML_DOTiSBML_DOT__peg_._154 or 1582__SBML_DOTiSBML_DOT__peg_._1771 or 1582__SBML_DOTiSBML_DOT__peg_._1772 or 1582__SBML_DOTiSBML_DOT__peg_._2326 or 1582__SBML_DOTiSBML_DOT__peg_._2787 or 1582__SBML_DOTiSBML_DOT__peg_._2788 or 1582__SBML_DOTiSBML_DOT__peg_._3066 or 1582__SBML_DOTiSBML_DOT__peg_._960).
- H2O [cytosol] + ATP [cytosol] + Mn2+ [extracellular] => ADP [cytosol] + Phosphate [cytosol] + Mn2+ [cytosol] + H+ [cytosol]. ABC-type manganese permease complex (EC 3.6.3.35, 3.A.1.15.-, 7.2.2.c), encoded by 1582__SBML_DOTiSBML_DOT__peg_._810 and 1582__SBML_DOTiSBML_DOT__peg_._811 and 1582__SBML_DOTiSBML_DOT__peg_._812.
- O2 [extracellular] <=> O2 [cytosol]. O2 transport via diffusion, no gene assigned.
- H2O [cytosol] + ATP [cytosol] + gly-glu-L [extracellular] => ADP [cytosol] + Phosphate [cytosol] + H+ [cytosol] + gly-glu-L [cytosol]. Dipeptide transport via ABC system (gly-glu), encoded by (1582__SBML_DOTiSBML_DOT__peg_._1767 or 1582__SBML_DOTiSBML_DOT__peg_._2323 or 1582__SBML_DOTiSBML_DOT__peg_._669) or (1582__SBML_DOTiSBML_DOT__peg_._1769 or 1582__SBML_DOTiSBML_DOT__peg_._2325 or 1582__SBML_DOTiSBML_DOT__peg_._672) or (1582__SBML_DOTiSBML_DOT__peg_._1768 or 1582__SBML_DOTiSBML_DOT__peg_._2322 or 1582__SBML_DOTiSBML_DOT__peg_._670) or (1582__SBML_DOTiSBML_DOT__peg_._154 or 1582__SBML_DOTiSBML_DOT__peg_._1771 or 1582__SBML_DOTiSBML_DOT__peg_._1772 or 1582__SBML_DOTiSBML_DOT__peg_._2326 or 1582__SBML_DOTiSBML_DOT__peg_._2787 or 1582__SBML_DOTiSBML_DOT__peg_._2788 or 1582__SBML_DOTiSBML_DOT__peg_._3066 or 1582__SBML_DOTiSBML_DOT__peg_._960).
- H2O [cytosol] + ATP [cytosol] + methanesulfonate [extracellular] => ADP [cytosol] + Phosphate [cytosol] + H+ [cytosol] + methanesulfonate [cytosol]. methanesulfonate transport via ABC system, encoded by 1582__SBML_DOTiSBML_DOT__peg_._834.
- H2O [cytosol] + ATP [cytosol] + Ala-Gln [extracellular] => ADP [cytosol] + Phosphate [cytosol] + H+ [cytosol] + Ala-Gln [cytosol]. oligopeptide-transporting ATPase (EC 3.6.3.23, 3.A.1.5.-), encoded by (1582__SBML_DOTiSBML_DOT__peg_._1767 or 1582__SBML_DOTiSBML_DOT__peg_._2323 or 1582__SBML_DOTiSBML_DOT__peg_._669) or (1582__SBML_DOTiSBML_DOT__peg_._1769 or 1582__SBML_DOTiSBML_DOT__peg_._2325 or 1582__SBML_DOTiSBML_DOT__peg_._672) or (1582__SBML_DOTiSBML_DOT__peg_._1768 or 1582__SBML_DOTiSBML_DOT__peg_._2322 or 1582__SBML_DOTiSBML_DOT__peg_._670) or (1582__SBML_DOTiSBML_DOT__peg_._154 or 1582__SBML_DOTiSBML_DOT__peg_._1771 or 1582__SBML_DOTiSBML_DOT__peg_._1772 or 1582__SBML_DOTiSBML_DOT__peg_._2326 or 1582__SBML_DOTiSBML_DOT__peg_._2787 or 1582__SBML_DOTiSBML_DOT__peg_._2788 or 1582__SBML_DOTiSBML_DOT__peg_._3066 or 1582__SBML_DOTiSBML_DOT__peg_._960).
- H+ [extracellular] + Uracil [extracellular] <=> H+ [cytosol] + Uracil [cytosol]. Uracil permease (EC 2.A.40.-.-), encoded by 1582__SBML_DOTiSBML_DOT__peg_._552.
- H2O [cytosol] + ATP [cytosol] + L-Glutamine [extracellular] => ADP [cytosol] + Phosphate [cytosol] + L-Glutamine [cytosol] + H+ [cytosol]. ATP phosphohydrolase (polar-amino-acid-importing) (EC 3.6.3.21, 7.4.2.1), encoded by 1582__SBML_DOTiSBML_DOT__peg_._1347 or 1582__SBML_DOTiSBML_DOT__peg_._2723.
- H2O [cytosol] + ATP [cytosol] + met-L-ala-L [extracellular] => ADP [cytosol] + Phosphate [cytosol] + H+ [cytosol] + met-L-ala-L [cytosol]. Dipeptide transport via ABC system (met-ala) (EC 3.A.1.5.-), encoded by (1582__SBML_DOTiSBML_DOT__peg_._1767 or 1582__SBML_DOTiSBML_DOT__peg_._2323 or 1582__SBML_DOTiSBML_DOT__peg_._669) or (1582__SBML_DOTiSBML_DOT__peg_._1769 or 1582__SBML_DOTiSBML_DOT__peg_._2325 or 1582__SBML_DOTiSBML_DOT__peg_._672) or (1582__SBML_DOTiSBML_DOT__peg_._1768 or 1582__SBML_DOTiSBML_DOT__peg_._2322 or 1582__SBML_DOTiSBML_DOT__peg_._670) or (1582__SBML_DOTiSBML_DOT__peg_._154 or 1582__SBML_DOTiSBML_DOT__peg_._1771 or 1582__SBML_DOTiSBML_DOT__peg_._1772 or 1582__SBML_DOTiSBML_DOT__peg_._2326 or 1582__SBML_DOTiSBML_DOT__peg_._2787 or 1582__SBML_DOTiSBML_DOT__peg_._2788 or 1582__SBML_DOTiSBML_DOT__peg_._3066 or 1582__SBML_DOTiSBML_DOT__peg_._960).
- H2O [cytosol] + ATP [cytosol] + gly-asn-L [extracellular] => ADP [cytosol] + Phosphate [cytosol] + H+ [cytosol] + gly-asn-L [cytosol]. Dipeptide transport via ABC system (gly-asn) (EC 3.A.1.5.-), encoded by (1582__SBML_DOTiSBML_DOT__peg_._1767 or 1582__SBML_DOTiSBML_DOT__peg_._2323 or 1582__SBML_DOTiSBML_DOT__peg_._669) or (1582__SBML_DOTiSBML_DOT__peg_._1769 or 1582__SBML_DOTiSBML_DOT__peg_._2325 or 1582__SBML_DOTiSBML_DOT__peg_._672) or (1582__SBML_DOTiSBML_DOT__peg_._1768 or 1582__SBML_DOTiSBML_DOT__peg_._2322 or 1582__SBML_DOTiSBML_DOT__peg_._670) or (1582__SBML_DOTiSBML_DOT__peg_._154 or 1582__SBML_DOTiSBML_DOT__peg_._1771 or 1582__SBML_DOTiSBML_DOT__peg_._1772 or 1582__SBML_DOTiSBML_DOT__peg_._2326 or 1582__SBML_DOTiSBML_DOT__peg_._2787 or 1582__SBML_DOTiSBML_DOT__peg_._2788 or 1582__SBML_DOTiSBML_DOT__peg_._3066 or 1582__SBML_DOTiSBML_DOT__peg_._960).
- K+ [extracellular] <=> K+ [cytosol]. Potassium uptake (EC 1.A.1.-.-), encoded by 1582__SBML_DOTiSBML_DOT__peg_._1315.
- H2O [cytosol] + ATP [cytosol] + Ala-His [extracellular] => ADP [cytosol] + Phosphate [cytosol] + H+ [cytosol] + Ala-His [cytosol]. oligopeptide-transporting ATPase (EC 3.6.3.23, 3.A.1.5.-), encoded by (1582__SBML_DOTiSBML_DOT__peg_._1767 or 1582__SBML_DOTiSBML_DOT__peg_._2323 or 1582__SBML_DOTiSBML_DOT__peg_._669) or (1582__SBML_DOTiSBML_DOT__peg_._1769 or 1582__SBML_DOTiSBML_DOT__peg_._2325 or 1582__SBML_DOTiSBML_DOT__peg_._672) or (1582__SBML_DOTiSBML_DOT__peg_._1768 or 1582__SBML_DOTiSBML_DOT__peg_._2322 or 1582__SBML_DOTiSBML_DOT__peg_._670) or (1582__SBML_DOTiSBML_DOT__peg_._154 or 1582__SBML_DOTiSBML_DOT__peg_._1771 or 1582__SBML_DOTiSBML_DOT__peg_._1772 or 1582__SBML_DOTiSBML_DOT__peg_._2326 or 1582__SBML_DOTiSBML_DOT__peg_._2787 or 1582__SBML_DOTiSBML_DOT__peg_._2788 or 1582__SBML_DOTiSBML_DOT__peg_._3066 or 1582__SBML_DOTiSBML_DOT__peg_._960).
- H2O [cytosol] + ATP [cytosol] + Thiamin [extracellular] => ADP [cytosol] + Phosphate [cytosol] + H+ [cytosol] + Thiamin [cytosol]. thiamine transport via ABC system (EC 7.6.2.p), encoded by 1582__SBML_DOTiSBML_DOT__peg_._3057 and 1582__SBML_DOTiSBML_DOT__peg_._3058.
- H+ [extracellular] + L-Inositol [extracellular] <=> H+ [cytosol] + L-Inositol [cytosol]. Myo-inositol transporter 1, encoded by 1582__SBML_DOTiSBML_DOT__peg_._2935 or 1582__SBML_DOTiSBML_DOT__peg_._3121.
- CO2 [extracellular] <=> CO2 [cytosol]. CO2 transporter via diffusion, no gene assigned.
- H2O [cytosol] + ATP [cytosol] + L-Isoleucine [extracellular] => ADP [cytosol] + Phosphate [cytosol] + H+ [cytosol] + L-Isoleucine [cytosol]. nonpolar-amino-acid-transporting ATPase (EC 3.6.3.22), no gene assigned.
- L-Tryptophan [extracellular] + H+ [extracellular] => L-Tryptophan [cytosol] + H+ [cytosol]. L-tryptophan transport in via proton symport (EC 2.A.3.1.-), no gene assigned.
- H2O [cytosol] + ATP [cytosol] + Heme [extracellular] => ADP [cytosol] + Phosphate [cytosol] + Heme [cytosol] + H+ [cytosol]. Heme transport via ABC system, no gene assigned.
- H2O [cytosol] + ATP [cytosol] + L-Arginine [extracellular] => ADP [cytosol] + Phosphate [cytosol] + L-Arginine [cytosol] + H+ [cytosol]. ATP phosphohydrolase (polar-amino-acid-importing) (EC 3.6.3.21, 3.A.1.3.-), no gene assigned.
- Sulfate [extracellular] + H+ [extracellular] => Sulfate [cytosol] + H+ [cytosol]. sulfate transport in via proton symport (EC 2.A.53.-.-), no gene assigned.
- H2O [cytosol] + ATP [cytosol] + L-Valine [extracellular] => ADP [cytosol] + Phosphate [cytosol] + H+ [cytosol] + L-Valine [cytosol]. nonpolar-amino-acid-transporting ATPase (EC 3.6.3.22), no gene assigned.
- Nicotinamide ribonucleotide [extracellular] => Nicotinamide ribonucleotide [cytosol]. NMN permease, no gene assigned.
- H2O [cytosol] + ATP [cytosol] + Spermidine [extracellular] => ADP [cytosol] + Phosphate [cytosol] + H+ [cytosol] + Spermidine [cytosol]. spermidine transport via ABC system (EC 3.6.3.31), no gene assigned.
- Ca2+ [extracellular] + H+ [cytosol] => Ca2+ [cytosol] + H+ [extracellular]. calcium transport in/out via proton antiporter (EC 2.A.19.-.-), no gene assigned.
- Cl- [extracellular] => Cl- [cytosol]. chlorideion transport out via diffusion, no gene assigned.
- Menaquinone 7 [extracellular] => Menaquinone 7 [cytosol]. Menaquinone transport, no gene assigned.
- NAD [cytosol] + 2.8 H+ [extracellular] + 2-Demethylmenaquinol 8 [cytosol] => NADH [cytosol] + 3.8 H+ [cytosol] + 2-Demethylmenaquinone 8 [cytosol]. NADH dehydrogenase (demethylmenaquinone-8 & 2.8 protons) (EC 1.6.5.3), no gene assigned.
- H+ [extracellular] + ocdca [extracellular] => H+ [cytosol] + ocdca [cytosol]. Octadecanoate transport via proton symport, no gene assigned.
- PAN [extracellular] + Na+ [extracellular] => PAN [cytosol] + Na+ [cytosol]. Pantothenate sodium symporter, no gene assigned.
- H+ [extracellular] + Folate [extracellular] => H+ [cytosol] + Folate [cytosol]. folate transport via proton simport, no gene assigned.
- H2O [cytosol] + ATP [cytosol] + Cu2+ [extracellular] => ADP [cytosol] + Phosphate [cytosol] + Cu2+ [cytosol] + H+ [cytosol]. Copper transport via ABC system, encoded by 1582__SBML_DOTiSBML_DOT__peg_._1522 or 1582__SBML_DOTiSBML_DOT__peg_._1667 or 1582__SBML_DOTiSBML_DOT__peg_._2951.
- H2O [cytosol] + ATP [cytosol] + Cu2+ [cytosol] => ADP [cytosol] + Phosphate [cytosol] + Cu2+ [extracellular] + H+ [cytosol]. Copper-transporting ATPase (EC 3.6.3.-, 3.6.3.4, 3.A.3.-.-), encoded by 1582__SBML_DOTiSBML_DOT__peg_._1522 or 1582__SBML_DOTiSBML_DOT__peg_._1667 or 1582__SBML_DOTiSBML_DOT__peg_._2951.
- H2O [cytosol] + ATP [cytosol] + Mg [extracellular] => ADP [cytosol] + Phosphate [cytosol] + H+ [cytosol] + Mg [cytosol]. Mg2+-importing ATPase (EC 3.6.3.2, 7.2.2.m), no gene assigned.
- Mg [cytosol] <=> Mg [extracellular]. magnesium transport in/out via permease (no H+) (EC 1.A.35.-.-), encoded by 1582__SBML_DOTiSBML_DOT__peg_._1247 or 1582__SBML_DOTiSBML_DOT__peg_._2204 or 1582__SBML_DOTiSBML_DOT__peg_._361.
- H2O [cytosol] + ATP [cytosol] + D-Ribose [extracellular] => ADP [cytosol] + Phosphate [cytosol] + H+ [cytosol] + D-Ribose [cytosol]. monosaccharide-transporting ATPase (EC 3.6.3.17), encoded by 1582__SBML_DOTiSBML_DOT__peg_._3044 and 1582__SBML_DOTiSBML_DOT__peg_._3045 and 1582__SBML_DOTiSBML_DOT__peg_._3046.
- H2O [cytosol] + ATP [cytosol] + D-Ribose [cytosol] => ADP [cytosol] + Phosphate [cytosol] + H+ [cytosol] + D-Ribose [extracellular]. D-ribose transport out via ABC system (EC 3.A.1.2.-), encoded by 1582__SBML_DOTiSBML_DOT__peg_._3044 and 1582__SBML_DOTiSBML_DOT__peg_._3045 and 1582__SBML_DOTiSBML_DOT__peg_._3046.